# Glycolysis / Gluconeogenesis - Campylobacter jejuni subsp. jejuni 00-2544
KEGG pathway cjen00010
Organism: Campylobacter jejuni subsp. jejuni 00-2544 (Prokaryotes > Bacteria > Campylobacterota > Campylobacter)
Genes are placed on KEGG's reference pathway by orthology. The organism may not use every step.
Class: Metabolism > Carbohydrate metabolism

Gluconeogenesis, oxaloacetate => fructose-6P (module M00003, complete in this genome)
1. Oxaloacetate => Phosphoenolpyruvate. ATP + Oxaloacetate <=> ADP + Phosphoenolpyruvate + CO2 (R00341, EC 4.1.1.49). Catalysed by phosphoenolpyruvate carboxykinase (ATP): N755_00939.
2. Phosphoenolpyruvate <=> 2-Phospho-D-glycerate. 2-Phospho-D-glycerate <=> Phosphoenolpyruvate + H2O (R00658, EC 4.2.1.11). Catalysed by enolase 1/2/3: eno (N755_01701).
3. 2-Phospho-D-glycerate <=> 3-Phospho-D-glycerate (R01518, EC 5.4.2.12). Catalysed by 2,3-bisphosphoglycerate-independent phosphoglycerate mutase: N755_00464.
4. 3-Phospho-D-glycerate <=> 3-Phospho-D-glyceroyl phosphate. ATP + 3-Phospho-D-glycerate <=> ADP + 3-Phospho-D-glyceroyl phosphate (R01512, EC 2.7.2.3). Catalysed by phosphoglycerate kinase: pgk (N755_01436).
5. 3-Phospho-D-glyceroyl phosphate <=> D-Glyceraldehyde 3-phosphate. D-Glyceraldehyde 3-phosphate + Orthophosphate + NAD+ <=> 3-Phospho-D-glyceroyl phosphate + NADH + H+ (R01061, EC 1.2.1.12). Catalysed by glyceraldehyde 3-phosphate dehydrogenase (phosphorylating): N755_01437.
6. D-Glyceraldehyde 3-phosphate <=> Glycerone phosphate (R01015, EC 5.3.1.1). Catalysed by triosephosphate isomerase (TIM): N755_01435.
7. Glycerone phosphate + D-Glyceraldehyde 3-phosphate <=> D-Fructose 1,6-bisphosphate. D-Fructose 1,6-bisphosphate <=> Glycerone phosphate + D-Glyceraldehyde 3-phosphate (R01068, EC 4.1.2.13). Catalysed by fructose-bisphosphate aldolase, class II: N755_00630.
8. D-Fructose 1,6-bisphosphate => D-Fructose 6-phosphate. D-Fructose 1,6-bisphosphate + H2O <=> D-Fructose 6-phosphate + Orthophosphate (R00762, EC 3.1.3.11). Catalysed by fructose-1,6-bisphosphatase I: N755_00857.

Glycolysis (Embden-Meyerhof pathway), glucose => pyruvate (module M00001, partly present)
1. alpha-D-Glucose => alpha-D-Glucose 6-phosphate. Reaction R01786 or R02189 or R09085. No gene is listed for this step.
2. alpha-D-Glucose 6-phosphate <=> D-Fructose 6-phosphate (R13199, EC 5.3.1.9). Catalysed by glucose-6-phosphate isomerase: N755_01563.
3. D-Fructose 6-phosphate => D-Fructose 1,6-bisphosphate. Reaction R00756 or R05805. No gene is listed for this step.
4. D-Fructose 1,6-bisphosphate <=> Glycerone phosphate + D-Glyceraldehyde 3-phosphate. Reaction R01068 (N755_00630), as in step 7 of module M00003.
5. Glycerone phosphate <=> D-Glyceraldehyde 3-phosphate. Reaction R01015 (N755_01435), as in step 6 of module M00003.
6. D-Glyceraldehyde 3-phosphate <=> 3-Phospho-D-glyceroyl phosphate. Reaction R01061 (N755_01437), as in step 5 of module M00003.
7. 3-Phospho-D-glyceroyl phosphate <=> 3-Phospho-D-glycerate. Reaction R01512 (pgk), as in step 4 of module M00003.
8. 3-Phospho-D-glycerate <=> 2-Phospho-D-glycerate. Reaction R01518 (N755_00464), as in step 3 of module M00003.
9. 2-Phospho-D-glycerate <=> Phosphoenolpyruvate. Reaction R00658 (eno), as in step 2 of module M00003.
10. Phosphoenolpyruvate => Pyruvate. ATP + Pyruvate <=> ADP + Phosphoenolpyruvate (R00200, EC 2.7.1.40). Catalysed by pyruvate kinase: N755_00425.

Further reactions
  Pyruvate <=> Acetyl-CoA. 2 Reduced ferredoxin + Acetyl-CoA + CO2 + 2 H+ <=> 2 Oxidized ferredoxin + Pyruvate + CoA (R01196, EC 1.2.7.1, 1.2.7.11). Catalysed by 2-oxoglutarate/2-oxoacid ferredoxin oxidoreductase subunit alpha: N755_00569; 2-oxoglutarate/2-oxoacid ferredoxin oxidoreductase subunit beta: N755_00570; pyruvate-ferredoxin/flavodoxin oxidoreductase: N755_01509.
  alpha-D-Glucose 6-phosphate <=> beta-D-Glucose 6-phosphate (R02739, EC 5.3.1.9). Catalysed by glucose-6-phosphate isomerase: N755_01563.
  alpha-D-Glucose 6-phosphate <=> beta-D-Fructose 6-phosphate (R02740, EC 5.3.1.9). Catalysed by glucose-6-phosphate isomerase: N755_01563.
  Acetate => Acetyl-CoA. ATP + Acetate + CoA <=> AMP + Diphosphate + Acetyl-CoA (R00235, EC 6.2.1.1). Catalysed by acetyl-CoA synthetase: N755_01565.
  (S)-Lactate <=> Pyruvate. (S)-Lactate + NAD+ <=> Pyruvate + NADH + H+ (R00703, EC 1.1.1.27). Catalysed by L-lactate dehydrogenase: N755_01167.
  Ethanol <=> Acetaldehyde. Ethanol + NADP+ <=> Acetaldehyde + NADPH + H+ (R00746, EC 1.1.1.2). Catalysed by alcohol dehydrogenase (NADP+): N755_01576.
  D-Glucose 1-phosphate <=> alpha-D-Glucose 6-phosphate (R00959, EC 5.4.2.2). Catalysed by phosphomannomutase / phosphoglucomutase: N755_01441.

Modules complete in this genome
  Glycolysis, core module involving three-carbon compounds (M00002)
  Gluconeogenesis, oxaloacetate => fructose-6P (M00003)
  Pyruvate oxidation, pyruvate => acetyl-CoA (M00307)
